Lactobacillus plantarum strain Nizo2830 (Tjmoutinho/Lactobacillus): Anthocyanin biosynthesis
Organism: Lactiplantibacillus plantarum
6 reactions and 1 gene.
The model file names no subsystems; reactions are grouped by the subsystem or pathway that their identifiers have in BiGG, VMH, KEGG or MetaCyc, so a group may be only a fragment of its pathway.

reaction | equation | compartment | EC | gene rule | PMID
rxn07670_c: hydroxycinnamoyl-CoA:anthocyanidin 3,5-diglucoside 5-O-glucoside-6'''-O-hydroxycinnamoyltransferase | 4-Coumaroyl-CoA + Pelargonin <-> CoA + Pelargonidin 3-O-beta-D-glucoside 5-O-(6-coumaroyl-beta-D-glucoside) | cytosol | 2.3.1.153 | 1590_._213_._peg_._2981 | -
rxn07721_c: hydroxycinnamoyl-CoA:anthocyanidin 3,5-diglucoside 5-O-glucoside-6'''-O-hydroxycinnamoyltransferase | Caffeoyl-CoA + Cyanin <-> CoA + Cyanidin 3-glucoside 5-caffeoylglucoside | cytosol | 2.3.1.153 | 1590_._213_._peg_._2981 | -
rxn07734_c: hydroxycinnamoyl-CoA:anthocyanidin 3,5-diglucoside 5-O-glucoside-6'''-O-hydroxycinnamoyltransferase | Caffeoyl-CoA + Delphin <-> CoA + Delphinidin 3-glucoside 5-caffoyl-glucoside | cytosol | 2.3.1.153 | 1590_._213_._peg_._2981 | -
rxn07673_c: hydroxycinnamoyl-CoA:anthocyanidin 3,5-diglucoside 5-O-glucoside-6'''-O-hydroxycinnamoyltransferase | 4-Coumaroyl-CoA + Delphin <-> CoA + Delphinidin 3-O-beta-D-glucoside 5-O-(6-coumaroyl-beta-D-glucoside) | cytosol | 2.3.1.153 | 1590_._213_._peg_._2981 | -
rxn07720_c: hydroxycinnamoyl-CoA:anthocyanidin 3,5-diglucoside 5-O-glucoside-6'''-O-hydroxycinnamoyltransferase | Caffeoyl-CoA + Pelargonin <-> CoA + Pelargonidin 3-glucoside 5-caffeoylglucoside | cytosol | 2.3.1.153 | 1590_._213_._peg_._2981 | -
rxn07672_c: hydroxycinnamoyl-CoA:anthocyanidin 3,5-diglucoside 5-O-glucoside-6'''-O-hydroxycinnamoyltransferase | 4-Coumaroyl-CoA + Cyanin <-> CoA + Cyanidin 3-O-beta-D-glucoside 5-O-(6-coumaroyl-beta-D-glucoside) | cytosol | 2.3.1.153 | 1590_._213_._peg_._2981 | -